Nucleotide Salvage Pathway in Escherichia coli str. K-12 substr. MG1655
Subsystem of visualisation_model (marco-corrao/metabolic_modelling), a genome-scale metabolic model of Escherichia coli str. K-12 substr. MG1655. It holds 22 reactions and 25 genes.

1. Ribonucleoside-diphosphate reductase (ADP), EC 1.17.4.1
   ADP + Reduced thioredoxin → DADP + H2O + Oxidized thioredoxin  (cytosol)
   Genes: (trxC [b2582] and (nrdA [b2234] and nrdB [b2235])) or (trxA [b3781] and (nrdA [b2234] and nrdB [b2235]))

2. Nucleoside-diphosphate kinase (ATP:dADP), EC 2.7.4.6
   ATP + DADP ⇌ ADP + DATP  (cytosol)
   Genes: adk [b0474] or ndk [b2518]

3. Ribonucleoside-diphosphate reductase (UDP), EC 1.17.4.1
   Reduced thioredoxin + UDP → DUDP + H2O + Oxidized thioredoxin  (cytosol)
   Genes: (trxA [b3781] and (nrdA [b2234] and nrdB [b2235])) or ((nrdA [b2234] and nrdB [b2235]) and trxC [b2582])

4. Nucleoside-diphosphate kinase (ATP:dUDP), EC 2.7.4.6
   ATP + DUDP ⇌ ADP + DUTP  (cytosol)
   Genes: adk [b0474] or ndk [b2518]

5. DUTP diphosphatase, EC 3.6.1.-, 3.6.1.23, 3.6.1.9
   DUTP + H2O → DUMP + H+ + Diphosphate  (cytosol)
   Genes: dut [b3640] or nudI [b2251]

6. Thymidylate synthase, EC 2.1.1.45
   DUMP + 5,10-Methylenetetrahydrofolate → 7,8-Dihydrofolate + DTMP  (cytosol)
   Genes: thyA [b2827]

7. DTMP kinase, EC 2.7.4.12, 2.7.4.13, 2.7.4.9
   ATP + DTMP ⇌ ADP + DTDP  (cytosol)
   Genes: tmk [b1098]

8. Nucleoside-diphosphate kinase (ATP:dTDP), EC 2.7.4.6
   ATP + DTDP ⇌ ADP + DTTP  (cytosol)
   Genes: adk [b0474] or ndk [b2518]

9. UMP kinase, EC 2.7.4.14, 2.7.4.22, 2.7.4.4
   ATP + UMP ⇌ ADP + UDP  (cytosol)
   Genes: cmk [b0910] or pyrH [b0171]

10. Adenylate kinase, EC 2.7.4.3
   AMP + ATP ⇌ 2 ADP  (cytosol)
   Genes: adk [b0474]

11. Nucleoside-diphosphate kinase (ATP:UDP), EC 2.7.4.6
   ATP + UDP ⇌ ADP + UTP  (cytosol)
   Genes: adk [b0474] or ndk [b2518]

12. Nucleoside-diphosphate kinase (ATP:GDP), EC 2.7.4.6
   ATP + GDP ⇌ ADP + GTP  (cytosol)
   Genes: adk [b0474] or ndk [b2518]

13. Guanylate kinase (GMP:ATP), EC 2.7.4.8
   ATP + GMP ⇌ ADP + GDP  (cytosol)
   Genes: gmk [b3648]

14. Ribonucleoside-diphosphate reductase (ADP) (glutaredoxin)
   ADP + Glutaredoxin (reduced) → DADP + Glutaredoxin (oxidized) + H2O  (cytosol)
   Genes: ((nrdE [b2675] and nrdF [b2676]) and grxB [b1064]) or ((nrdE [b2675] and nrdF [b2676]) and grxC [b3610]) or (grxA [b0849] and (nrdE [b2675] and nrdF [b2676])) or ((nrdE [b2675] and nrdF [b2676]) and grxD [b1654])

15. Ribonucleoside-diphosphate reductase (GDP) (glutaredoxin)
   GDP + Glutaredoxin (reduced) → DGDP + Glutaredoxin (oxidized) + H2O  (cytosol)
   Genes: (grxA [b0849] and (nrdE [b2675] and nrdF [b2676])) or ((nrdE [b2675] and nrdF [b2676]) and grxB [b1064]) or ((nrdE [b2675] and nrdF [b2676]) and grxD [b1654]) or ((nrdE [b2675] and nrdF [b2676]) and grxC [b3610])

16. Nucleoside-diphosphate kinase (ATP:dGDP), EC 2.7.4.6
   ATP + DGDP ⇌ ADP + DGTP  (cytosol)
   Genes: adk [b0474] or ndk [b2518]

17. Ribonucleoside-diphosphate reductase (GDP), EC 1.17.4.1
   GDP + Reduced thioredoxin → DGDP + H2O + Oxidized thioredoxin  (cytosol)
   Genes: (trxA [b3781] and (nrdA [b2234] and nrdB [b2235])) or (trxC [b2582] and (nrdA [b2234] and nrdB [b2235]))

18. Nucleoside-triphosphatase (CTP), EC 3.6.1.15, 3.6.1.5
   CTP + H2O → CDP + H+ + Phosphate  (cytosol)
   Genes: rsgA [b4161]

19. Ribonucleoside-diphosphate reductase (CDP), EC 1.17.4.1
   CDP + Reduced thioredoxin → DCDP + H2O + Oxidized thioredoxin  (cytosol)
   Genes: (trxA [b3781] and (nrdA [b2234] and nrdB [b2235])) or (trxC [b2582] and (nrdA [b2234] and nrdB [b2235]))

20. Nucleoside-diphosphate kinase (ATP:dCDP), EC 2.7.4.6
   ATP + DCDP ⇌ ADP + DCTP  (cytosol)
   Genes: adk [b0474] or ndk [b2518]

21. Ribonucleoside-triphosphate reductase (ATP) (flavodoxin)
   ATP + 2 Flavodoxin reduced + 2 H+ → DATP + 2 Flavodoxin semi oxidized + H2O  (cytosol)
   Genes: (fpr [b3924] and fldA [b0684] and nrdD [b4238] and nrdG [b4237]) or (fpr [b3924] and fldB [b2895] and nrdD [b4238] and nrdG [b4237]) or (fldA [b0684] and nrdD [b4238]) or (fldB [b2895] and nrdD [b4238])

22. Ribonucleoside-triphosphate reductase (GTP) (flavodoxin)
   2 Flavodoxin reduced + GTP + 2 H+ → DGTP + 2 Flavodoxin semi oxidized + H2O  (cytosol)
   Genes: (fpr [b3924] and fldB [b2895] and nrdD [b4238] and nrdG [b4237]) or (fldB [b2895] and nrdD [b4238]) or (fpr [b3924] and fldA [b0684] and nrdD [b4238] and nrdG [b4237]) or (fldA [b0684] and nrdD [b4238])